Valine, leucine and isoleucine degradation in Gardnerella vaginalis
Subsystem of 2702.424 (emmamglass/bacterialvaginosis_interactions), a genome-scale metabolic model of Gardnerella vaginalis. It holds 4 reactions and 3 genes.
The model file names no subsystems; reactions are grouped by the subsystem or pathway that their identifiers have in BiGG, VMH, KEGG or MetaCyc, so a group may be only a fragment of its pathway.
The model names genes by KEGG entries, such as gva:HMPREF0424_1199. These are probably homologs, not this organism's own genes.

1. Propionyl-Coa Carboxylase (rxn20619_c), EC 6.4.1.3
   ATP + Propionyl-CoA + H2CO3 -> D-methylmalonyl-CoA + ADP + Phosphate + H+  (cytosol)
   Genes: gva:HMPREF0424_1199 or gvh:HMPREF9231_0304

2. Valine Transaminase (rxn38055_c), EC 2.6.1.42, 2.6.1.6
   2-Oxoglutarate + L-Valine <-> L-Glutamate + 3-Methyl-2-oxobutanoate  (cytosol)
   Genes: gva:HMPREF0424_0858

3. Isoleucine Transaminase (rxn38053_c), EC 2.6.1.42
   L-Isoleucine + 2-Oxoglutarate <-> 3MOP + L-Glutamate  (cytosol)
   Genes: gva:HMPREF0424_0858

4. BRANCHED-CHAINAMINOTRANSFERLEU-RXN (rxn38054_c), EC 2.6.1.42, 2.6.1.6, 2.6.1.67
   L-Leucine + 2-Oxoglutarate <-> 4MOP + L-Glutamate  (cytosol)
   Genes: gva:HMPREF0424_0858

Genes: gva:HMPREF0424_1199, gvh:HMPREF9231_0304, gva:HMPREF0424_0858